Results_151015_negative_control_0.25_iMM904_NADcorrected_1127_FTHFLm_YPD_g_m_n_c (tlawrence3/Tasmanian-Devil): Transport, extracellular
Organism: Saccharomyces cerevisiae S288C
56 reactions and 46 genes.
The model file names no subsystems; reactions are grouped by the subsystem or pathway that their identifiers have in BiGG, VMH, KEGG or MetaCyc, so a group may be only a fragment of its pathway.

- 2_Hydroxybutyrate [extracellular space] <-> 2_Hydroxybutyrate [cytosol]. 2 hydroxybutyrate cotransport with proton, no gene assigned.
- 2 methylbutyl acetate [cytosol] -> 2 methylbutyl acetate [extracellular space]. 2 methylbutyl transport  extracellular, no gene assigned.
- 2_methylbutyraldehyde [cytosol] <-> 2_methylbutyraldehyde [extracellular space]. 2 Methylbutanal transport  extracellular, no gene assigned.
- 2 methyl 1 butanol [cytosol] <-> 2 methyl 1 butanol [extracellular space]. 2 methyl 1 butanol transport  extracellular, no gene assigned.
- 2_methylpropanal [cytosol] <-> 2_methylpropanal [extracellular space]. 2 methylpropanal transport  extracellular, no gene assigned.
- 2_phenylethanol [extracellular space] <-> 2_phenylethanol [cytosol]. 2 phenylethanol reversible transport, no gene assigned.
- 3 Carboxy 3 hydroxy 4 methylpentanoate [cytosol] <-> 3 Carboxy 3 hydroxy 4 methylpentanoate [extracellular space]. 2 Isopropylmalate transport  diffusion, no gene assigned.
- S 3 Methyl 2 oxopentanoate [extracellular space] <-> S 3 Methyl 2 oxopentanoate [cytosol]. 3mop reversible trasport, no gene assigned.
- 4_Aminobutanoate [extracellular space] <-> 4_Aminobutanoate [cytosol]. 4 aminobutyrate reversible transport in via proton symport, encoded by PUT4 [YOR348C] or UGA4 [YDL210W].
- Acetaldehyde [extracellular space] <-> Acetaldehyde [cytosol]. Acetaldehyde reversible transport, no gene assigned.
- Acetic_ester [cytosol] -> Acetic_ester [extracellular space]. Acetic ester transport  extracellular, no gene assigned.
- Adenine [extracellular space] -> Adenine [cytosol]. Adenine transport in via proton symport, encoded by FCY2 [YER056C] or FCY21 [YER060W] or FCY22 [YER060W-A] or TPN1 [YGL186C].
- L_Alanine [extracellular space] <-> L_Alanine [cytosol]. L alanine reversible transport via proton symport, encoded by GAP1 [YKR039W] or DIP5 [YPL265W] or AGP1 [YCL025C] or TAT2 [YOL020W] or PUT4 [YOR348C].
- L_Arginine [extracellular space] <-> L_Arginine [cytosol]. L arganine reversible transport via proton symport, encoded by GAP1 [YKR039W] or CAN1 [YEL063C] or ALP1 [YNL270C].
- Citrate [extracellular space] <-> Citrate [cytosol]. Citrate reversible transport via symport, no gene assigned.
- CO2 [extracellular space] <-> CO2 [cytosol]. CO2 transporter via diffusion, no gene assigned.
- L_Cysteine [extracellular space] <-> L_Cysteine [cytosol]. L cysteine reversible transport via proton symport, encoded by GAP1 [YKR039W] or GNP1 [YDR508C] or BAP2 [YBR068C] or BAP3 [YDR046C] or TAT1 [YBR069C] or TAT2 [YOL020W].
- dTTP [extracellular space] <-> dTMP [cytosol]. DTTP reversible uniport, no gene assigned.
- Ethanol [extracellular space] <-> Ethanol [cytosol]. Ethanol reversible transport, no gene assigned.
- Formate [extracellular space] <-> Formate [cytosol]. Formate transport via diffusion, no gene assigned.
- D Glucosamine 6 phosphate [extracellular space] <-> D Glucosamine 6 phosphate [cytosol]. D glucosamine 6 phosphate reversible uniport, no gene assigned.
- Glycolaldehyde [extracellular space] <-> Glycolaldehyde [cytosol]. Glycoaldehydye reversible transport, no gene assigned.
- D_Glucose [extracellular space] -> D_Glucose [cytosol]. Glucose transport  uniport, encoded by HXT4 [YHR092C] or GAL2 [YLR081W] or HXT11 [YOL156W] or STL1 [YDR536W] or HXT1 [YHR094C] or HXT13 [YEL069C] or HXT15 [YDL245C] or HXT16 [YJR158W] or HXT10 [YFL011W] or HXT17 [YNR072W] or HXT2 [YMR011W] or HXT3 [YDR345C] or HXT5 [YHR096C] or HXT6 [YDR343C] or HXT7 [YDR342C] or HXT8 [YJL214W] or HXT9 [YJL219W].
- L_Glutamine [extracellular space] <-> L_Glutamine [cytosol]. L glutamine reversible transport via proton symport, encoded by GAP1 [YKR039W] or AGP1 [YCL025C] or GNP1 [YDR508C] or DIP5 [YPL265W].
- Glyoxylate [cytosol] <-> Glyoxylate [extracellular space]. Glyoxylate transport, no gene assigned.
- Glycerol [cytosol] <-> Glycerol [extracellular space]. Glycerol transport via channel, encoded by FPS1 [YLL043W].
- Glycine [extracellular space] <-> Glycine [cytosol]. Glycine reversible transport via proton symport, encoded by GAP1 [YKR039W] or TAT2 [YOL020W] or DIP5 [YPL265W] or PUT4 [YOR348C].
- Guanosine [extracellular space] -> Guanosine [cytosol]. Guanosine transport in via proton symport, no gene assigned.
- Guanine [extracellular space] <-> Guanine [cytosol]. Guanine reversible transport via proton symport, encoded by FCY2 [YER056C] or FCY21 [YER060W] or FCY22 [YER060W-A] or TPN1 [YGL186C].
- Hypoxanthine [extracellular space] <-> Hypoxanthine [cytosol]. Hypoxanthine reversible transport via proton symport, no gene assigned.
- isobutyl_acetate [cytosol] -> isobutyl_acetate [extracellular space]. Isobutyl acetate transport  extracellular, no gene assigned.
- isobutyl_alcohol [cytosol] <-> isobutyl_alcohol [extracellular space]. Isobutyl alcohol transport  extracellular, no gene assigned.
- L_Lysine [extracellular space] <-> L_Lysine [cytosol]. L lysine reversible transport via proton symport, encoded by LYP1 [YNL268W] or GAP1 [YKR039W].
- L_Methionine [extracellular space] <-> L_Methionine [cytosol]. L methionine reversible transport via proton symport, encoded by GAP1 [YKR039W] or AGP1 [YCL025C] or GNP1 [YDR508C] or BAP2 [YBR068C] or BAP3 [YDR046C] or MUP1 [YGR055W] or MUP3 [YHL036W].
- Nicotinate [extracellular space] <-> Nicotinate [cytosol]. Nicotinic acid transport, encoded by TNA1 [YGR260W].
- Nicotinamide adenine dinucleotide phosphate [cytosol] <-> Nicotinamide adenine dinucleotide phosphate [extracellular space]. NADP transporter, no gene assigned.
- N N bisformyl dityrosine [cytosol] -> N N bisformyl dityrosine [extracellular space]. N N bisformyl dityrosine transport  extracellular, encoded by DTR1 [YBR180W].
- Oxaloacetate [cytosol] <-> Oxaloacetate [extracellular space]. Oxaloacetate transport (EC 5.3.2.2), no gene assigned.
- Ornithine [extracellular space] <-> Ornithine [cytosol]. Orntithine reversible transport in via proton symport, encoded by GAP1 [YKR039W] or CAN1 [YEL063C].
- Phenylacetaldehyde [cytosol] <-> Phenylacetaldehyde [extracellular space]. Phenylacetaldehyde transport  extracellular, no gene assigned.
- Adenosine 3 5 bisphosphate [extracellular space] <-> Adenosine 3 5 bisphosphate [cytosol]. PAP reversible uniport, no gene assigned.
- Phenethyl_acetate [cytosol] -> Phenethyl_acetate [extracellular space]. Phenethyl acetate transport  extracellular, no gene assigned.
- R Pantothenate [extracellular space] <-> R Pantothenate [cytosol]. Pantothenate reversible transport via proton symport, encoded by FEN2 [YCR028C].
- L_Proline [extracellular space] <-> L_Proline [cytosol]. L proline reversible transport via proton symport, encoded by GAP1 [YKR039W] or PUT4 [YOR348C].
- Pyruvate [cytosol] -> Pyruvate [extracellular space]. Pyruvate exchange  diffusion, no gene assigned.
- D_Sorbitol [extracellular space] <-> D_Sorbitol [cytosol]. D sorbitol transport via passive diffusion, no gene assigned.
- Succinate [extracellular space] <-> Succinate [cytosol]. Succinate transport via proton symport, no gene assigned.
- Thiamin [extracellular space] -> Thiamin [cytosol]. Thiamine transport in via proton symport, encoded by THI7 [YLR237W] or NRT1 [YOR071C] or THI72 [YOR192C].
- Thymine [cytosol] <-> Thymine [extracellular space]. Thymine reversible transport via proton antiport, no gene assigned.
- tetradecanoate n C140 [extracellular space] <-> tetradecanoate n C140 [cytosol]. Fatty acid transport, no gene assigned.
- Urea [extracellular space] <-> Urea [cytosol]. Urea reversible transport via proton symport  2 H, encoded by DUR3 [YHL016C].
- Uridine [extracellular space] -> Uridine [cytosol]. Uridine transport in via proton symport, encoded by FUI1 [YBL042C] or FUN26 [YAL022C].
- Xanthine [extracellular space] <-> Xanthine [cytosol]. Xanthine reversible transport, no gene assigned.
- Xanthosine [extracellular space] -> Xanthosine [cytosol]. Xanthosine transport in via proton symport, no gene assigned.
- 2_Oxoglutarate [cytosol] + L_Malate [extracellular space] <-> 2_Oxoglutarate [extracellular space] + L_Malate [cytosol]. Alpha ketoglutaratemalate transporter, no gene assigned.
- 2_Oxoglutarate [extracellular space] <-> 2_Oxoglutarate [cytosol]. 2 oxoglutarate reversible transport via symport, no gene assigned.